One subsystem of KBase model GCF_000259255.1, a genome-scale metabolic model of Helicobacter cetorum MIT 00-7128: 5 reactions and 3 genes.
The model file names no subsystems; reactions are grouped by the subsystem or pathway that their identifiers have in BiGG, VMH, KEGG or MetaCyc, so a group may be only a fragment of its pathway.

1. 5,10-methylenetetrahydrofolate:NADP+ oxidoreductase, EC 1.5.1.5
   NADP + 5-10-Methylenetetrahydrofolate <=> NADPH + 5-10-Methenyltetrahydrofolate  (cytosol)
   Genes: HCW_RS06245
   KEGG R01220

2. 5,10-Methenyltetrahydrofolate 5-hydrolase(decyclizing), EC 3.5.4.9
   H2O + 5-10-Methenyltetrahydrofolate <=> H+ + 10-Formyltetrahydrofolate  (cytosol)
   Genes: HCW_RS06245
   KEGG R01655

3. 5-Formyltetrahydrofolate cyclo-ligase (ADP-forming), EC 6.3.3.2
   ATP + 5-Formyltetrahydrofolate => ADP + Phosphate + 5-10-Methenyltetrahydrofolate  (cytosol)
   Genes: HCW_RS04675
   KEGG R02301

4. 5,6,7,8-Tetrahydrofolate:NADP+ oxidoreductase, EC 1.5.1.3
   NADP + Tetrahydrofolate <=> NADPH + H+ + Dihydrofolate  (cytosol)
   Genes: HCW_RS02640
   KEGG R00939

5. Dihydrofolate:NADP+ oxidoreductase, EC 1.5.1.3
   NADP + Dihydrofolate <=> NADPH + H+ + Folate  (cytosol)
   Genes: HCW_RS02640
   KEGG R02236

Subsystem: One carbon pool by folate